Path2Models BMID000000140885: Glycolysis / Gluconeogenesis
Organism: Vibrio cholerae serotype O1 (strain ATCC 39315 / El Tor Inaba N16961)
38 reactions and 45 genes.
The model assigns no subsystems; reactions are grouped by the KEGG pathway of their KEGG reaction, so a group may be only a fragment of its pathway. Arrows are two-way because the pipeline did not curate directions.

- D-fructofuranose 1,6-bisphosphate(4-) <-> D-glyceraldehyde 3-phosphate + glycerone phosphate in the intracellular. D-fructose-1,6-bisphosphate D-glyceraldehyde-3-phosphate-lyase (glycerone-phosphate-forming) (EC 4.1.2.13), encoded by VC0478.
- H(+) + NADH(2-) + 3-phosphonato-D-glyceroyl phosphate(4-) <-> D-glyceraldehyde 3-phosphate + NAD(+) + phosphate in the intracellular. D-glyceraldehyde-3-phosphate:NAD+ oxidoreductase (phosphorylating) (EC 1.2.1.12, 1.2.1.13, 1.2.1.59), encoded by VC1069 or VC2000 or VCA0843.
- glycerone phosphate <-> D-glyceraldehyde 3-phosphate in the intracellular. D-glyceraldehyde-3-phosphate aldose-ketose-isomerase (EC 5.3.1.1), encoded by VC2670.
- H(+) + 3-phosphonato-D-glyceroyl phosphate(4-) + NADPH <-> NADP(+) + D-glyceraldehyde 3-phosphate + phosphate in the intracellular. D-glyceraldehyde-3-phosphate:NADP+ oxidoreductase (phosphorylating) (EC 1.2.1.13, 1.2.1.59), encoded by VC1069 or VC2000 or VCA0843.
- H2O + NADP(+) + acetaldehyde <-> 2 H(+) + acetate + NADPH in the intracellular. Acetaldehyde:NADP+ oxidoreductase (EC 1.2.1.3, 1.2.1.4, 1.2.1.5), encoded by VC0819 or VC1819.
- H2O + acetaldehyde + NAD(+) <-> 2 H(+) + NADH(2-) + acetate in the intracellular. Acetaldehyde:NAD+ oxidoreductase (EC 1.17.1.4, 1.2.1.18, 1.2.1.19, 1.2.1.21, 1.2.1.22, 1.2.1.24, 1.2.1.28, 1.2.1.3, 1.2.1.31, 1.2.1.32, 1.2.1.36, 1.2.1.39, 1.2.1.41, 1.2.1.46, 1.2.1.47, 1.2.1.48, 1.2.1.5, 1.2.1.69, 1.2.1.8, 1.5.1.12), encoded by VC0819 or VC1819.
- diphosphate(3-) + AMP + acetyl-CoA(4-) <-> CoA + acetate + ATP in the intracellular. Acetate:CoA ligase (AMP-forming) (EC 6.2.1.1), encoded by VC0298.
- CoA + acetate + ATP <-> acetyl-CoA(4-) + ADP + phosphate in the intracellular. Acetate:CoA ligase (ADP-forming) (EC 6.2.1.13), encoded by VC0298.
- dihydrolipoylprotein + acetyl-CoA(4-) <-> CoA + [Dihydrolipoyllysine-residue acetyltransferase] S-acetyldihydrolipoyllysine in the intracellular. acetyl-CoA:enzyme N6-(dihydrolipoyl)lysine S-acetyltransferase (EC 2.3.1.12), encoded by VC2413 or VC2412 or VC2414 or VC2638.
- H(+) + [Dihydrolipoyllysine-residue acetyltransferase] S-acetyldihydrolipoyllysine + Thiamine diphosphate <-> 2-Hydroxyethyl-ThPP + Enzyme N6-(lipoyl)lysine in the intracellular. R03270 (EC 1.2.4.1), encoded by VC2414 or VC2412 or VC2413 or VC2638.
- H(+) + H(+) + pyruvate + Thiamine diphosphate <-> CO(2) + 2-Hydroxyethyl-ThPP in the intracellular. pyruvate:thiamin diphosphate acetaldehydetransferase (decarboxylating) (EC 1.2.4.1, 2.2.1.6, 4.1.1.1), encoded by VC2414 or VC0030 or VC0031 or VC1590 or VC2482 or VC2483 or VC2412 or VC2413 or VC2638.
- CO(2) + ADP + phosphoenolpyruvate <-> ATP + oxaloacetate in the intracellular. ATP:oxaloacetate carboxy-lyase (transphosphorylating;phosphoenolpyruvate-forming) (EC 4.1.1.49), encoded by VC2738 or VC2646.
- H(+) + oxaloacetate + GTP <-> CO(2) + GDP(2-) + phosphoenolpyruvate in the intracellular. GTP:oxaloacetate carboxy-lyase (adding GTP;phosphoenolpyruvate-forming) (EC 4.1.1.32), encoded by VC2646 or VC2738.
- H(+) + CO(2) + reduced ferredoxin + acetyl-CoA(4-) <-> CoA + oxidized ferredoxin + pyruvate in the intracellular. pyruvate:ferredoxin 2-oxidoreductase (CoA-acetylating) (EC 1.2.7.-, 1.2.7.1), encoded by VC1866 or VC2412 or VC2413 or VC2414 or VC2638 or VCA0530.
- pyruvate + ATP <-> H(+) + ADP + phosphoenolpyruvate in the intracellular. ATP:pyruvate 2-O-phosphotransferase (EC 2.7.1.40), encoded by VC0485 or VC2008 or VCA0708 or VC0756 or VCA0987.
- H2O + phosphoenolpyruvate <-> 2-phospho-D-glycerate in the intracellular. 2-phospho-D-glycerate hydro-lyase (phosphoenolpyruvate-forming) (EC 4.2.1.11), encoded by VC2447.
- 3-phospho-D-glycerate <-> 2-phospho-D-glycerate in the intracellular. 2-Phospho-D-glycerate 2,3-phosphomutase (EC 5.4.2.1, 5.4.2.4), encoded by VC0336 or VC1240.
- H(+) + CO(2) + phosphoenolpyruvate + IDP <-> ITP(3-) + oxaloacetate in the intracellular. ITP:oxaloacetate carboxy-lyase (adding ITP; phosphoenolpyruvate-forming) (EC 4.1.1.32, 4.1.1.49), encoded by VC2646 or VC2738.
- H(+) + NADH(2-) + pyruvate <-> (S)-lactate + NAD(+) in the intracellular. (S)-Lactate:NAD+ oxidoreductase (EC 1.1.1.27), encoded by VCA0984.
- H(+) + NADH(2-) + acetaldehyde <-> ethanol + NAD(+) in the intracellular. ethanol:NAD+ oxidoreductase (EC 1.1.1.1, 1.1.1.6, 1.1.1.71, 1.1.1.78), encoded by VC2033.
- H(+) + NADPH + acetaldehyde <-> ethanol + NADP(+) in the intracellular. Ethanol:NADP+ oxidoreductase (EC 1.1.1.1, 1.1.1.184, 1.1.1.191, 1.1.1.2, 1.1.1.21, 1.1.1.215, 1.1.1.263, 1.1.1.265, 1.1.1.283, 1.1.1.71, 1.1.1.72, 1.1.1.79, 1.1.1.91), encoded by VC2033.
- 2 H(+) + 2 ferrocytochrome c + acetaldehyde <-> 2 ferricytochrome c + ethanol in the intracellular. ethanol:cytochrome c oxidoreductase (EC 1.1.2.8), encoded by VC2033.
- 2 H(+) + 2 a reduced cytochrome cL + acetaldehyde <-> ethanol + 2 Cytochrome cL in the intracellular. ethanol:cytochrome c oxidoreductase (EC 1.1.2.7), encoded by VC2033.
- H(+) + NADH(2-) + Enzyme N6-(lipoyl)lysine <-> dihydrolipoylprotein + NAD(+) in the intracellular. enzyme N6-(dihydrolipoyl)lysine:NAD+ oxidoreductase (EC 1.8.1.4), encoded by VC2412 or VC2638 or VC2086 or VC2087 or VC2413 or VC2414.
- H(+) + D-fructofuranose 1,6-bisphosphate(4-) + ADP <-> ATP + beta-D-fructofuranose 6-phosphate(2-) in the intracellular. ATP:D-fructose-6-phosphate 1-phosphotransferase (EC 2.7.1.11), encoded by VC2689 or VC2544 or VC2688.
- H2O + D-fructofuranose 1,6-bisphosphate(4-) <-> beta-D-fructofuranose 6-phosphate(2-) + phosphate in the intracellular. D-Fructose-1,6-bisphosphate 1-phosphohydrolase (EC 3.1.3.11), encoded by VC2544 or VC2688 or VC2689.
- beta-D-fructofuranose 6-phosphate(2-) <-> alpha-D-glucose 6-phosphate(2-) in the intracellular. alpha-D-Glucose 6-phosphate ketol-isomerase (EC 5.3.1.9), encoded by VC0374.
- 2 H(+) + alpha-D-glucose 6-phosphate(2-) + Protein histidine <-> D-glucopyranose + Protein N(pi)-phospho-L-histidine in the intracellular. Protein-N(pai)-phosphohistidine:sugar N(pai)-phosphotransferase (EC 2.7.1.69), encoded by VC0964 or VC2013.
- 2 H(+) + arbutin 6-phosphate + Protein histidine <-> hydroquinone O-beta-D-glucopyranoside + Protein N(pi)-phospho-L-histidine in the intracellular. Protein-N(pai)-phosphohistidine:sugar N(pai)-phosphotransferase (EC 2.7.1.69), encoded by VC0964.
- 2 H(+) + salicin-6-phosphate + Protein histidine <-> salicin + Protein N(pi)-phospho-L-histidine in the intracellular. Protein-N(pai)-phosphohistidine:sugar N(pai)-phosphotransferase (EC 2.7.1.69), encoded by VC0964.
- alpha-D-glucose 6-phosphate(2-) <-> alpha-D-glucose 1-phosphate(2-) in the intracellular. alpha-D-Glucose 1-phosphate 1,6-phosphomutase (EC 5.4.2.10, 5.4.2.2, 5.4.2.5, 5.4.2.6, 5.4.2.8), encoded by VC2095.
- alpha-D-glucose 6-phosphate(2-) <-> beta-D-glucose 6-phosphate(2-) in the intracellular. alpha-D-Glucose 6-phosphate ketol-isomerase (EC 5.1.3.15, 5.3.1.9), encoded by VC0374 or VC2001.
- beta-D-fructofuranose 6-phosphate(2-) <-> beta-D-glucose 6-phosphate(2-) in the intracellular. D-glucose-6-phosphate aldose-ketose-isomerase (EC 5.3.1.9), encoded by VC0374.
- H2O + arbutin 6-phosphate <-> hydroquinone + beta-D-glucose 6-phosphate(2-) in the intracellular. Arbutin 6-phosphate glucohydrolase (EC 3.2.1.86), encoded by VC1284 or VC1558.
- H2O + salicin-6-phosphate <-> salicyl alcohol + beta-D-glucose 6-phosphate(2-) in the intracellular. Salicin 6-phosphate glucohydrolase (EC 3.2.1.86), encoded by VC1284 or VC1558.
- H(+) + AMP + D-fructofuranose 1,6-bisphosphate(4-) <-> ADP + beta-D-fructofuranose 6-phosphate(2-) in the intracellular. ADP:D-fructose-6-phosphate 1-phosphotransferase (EC 2.7.1.146), encoded by VC2544 or VC2688 or VC2689.
- beta-D-glucose <-> alpha-D-glucose in the intracellular. D-glucose 1-epimerase (EC 5.1.3.3), encoded by VC1594.
- 3-phosphonato-D-glyceroyl phosphate(4-) + ADP <-> 3-phospho-D-glycerate + ATP in the intracellular. ATP:3-phospho-D-glycerate 1-phosphotransferase (EC 2.7.2.3), encoded by VC0477.

Genes: VC0478, VC0819, VC1819, VC2033, VC2414, VC0030, VC0031, VC1590, VC2482, VC2483, VC2412, VC2413, VC2638, VC0485, VC2008, VCA0708, VC0756, VCA0987, VC2447, VC0336, VC1240, VC1069, VC2000, VCA0843, VC2670, VC2689, VC2544, VC2688, VC0964, VC2013, VC0374, VC2095, VC2001, VC1594, VC2086, VC2087, VC0477, VC1284, VC1558, VC2738, VC2646, VC0298, VCA0984, VC1866, VCA0530